One subsystem of Path2Models BMID000000141909, a genome-scale metabolic model of Psychromonas ingrahamii (strain 37): 22 reactions and 34 genes.
The model assigns no subsystems; reactions are grouped by the KEGG pathway of their KEGG reaction, so a group may be only a fragment of its pathway. Arrows are two-way because the pipeline did not curate directions.

1. Maleate cis-trans-isomerase, EC 5.2.1.1
   fumarate(2-) <=> maleate(2-)  (intracellular)
   Genes: Ping_3672 or MetaCyc_GJBJ_3794_MONOMER

2. L-aspartate:oxygen oxidoreductase, EC 1.4.3.16
   H(+) + hydrogen peroxide + Iminoaspartate <=> dioxygen + L-aspartate(1-)  (intracellular)
   Genes: Ping_0064 or MetaCyc_GJBJ_69_MONOMER

3. L-aspartate:NADP+ oxidoreductase (deaminating), EC 1.4.1.21
   H(+) + H(+) + Iminoaspartate + NADPH <=> L-aspartate(1-) + NADP(+)  (intracellular)
   Genes: Ping_0064

4. L-aspartate:NAD+ oxidoreductase (deaminating), EC 1.4.1.21
   H(+) + H(+) + NADH(2-) + Iminoaspartate <=> L-aspartate(1-) + NAD(+)  (intracellular)
   Genes: Ping_0064

5. deamido-NAD+:ammonia ligase (AMP-forming), EC 6.3.1.5, 6.3.5.1
   H(+) + diphosphate(3-) + AMP + NAD(+) <=> NH4(+) + ATP + deamido-NAD(2-)  (intracellular)
   Genes: Ping_3205 or MetaCyc_GJBJ_3314_MONOMER

6. Deamino-NAD+ nucleotidohydrolase, EC 3.6.1.22, 3.6.1.9
   H2O + deamido-NAD(2-) <=> 2 H(+) + AMP + nicotinate beta-D-ribonucleotide  (intracellular)
   Genes: Ping_3223

7. Nicotinate-nucleotide:pyrophosphate phosphoribosyltransferase (carboxylating), EC 2.4.2.19
   2 H(+) + 5-phosphoribosyl diphosphate + quinolinate(2-) <=> diphosphate(3-) + CO(2) + nicotinate beta-D-ribonucleotide  (intracellular)
   Genes: Ping_1158 or MetaCyc_GJBJ_1222_MONOMER

8. Nicotinate D-ribonucleotide phosphohydrolase, EC 3.1.3.5
   nicotinate beta-D-ribonucleotide + H2O <=> beta-D-ribosylnicotinate + phosphate  (intracellular)
   Genes: Ping_0675 or Ping_2695

9. Nicotinate D-ribonucleoside:orthophosphate ribosyltransferase, EC 2.4.2.1
   H(+) + nicotinate + alpha-D-ribose 1-phosphate(2-) <=> beta-D-ribosylnicotinate + phosphate  (intracellular)
   Genes: Ping_2864

10. ATP:nicotinamide-nucleotide adenylyltransferase, EC 2.7.7.1, 2.7.7.18
   H(+) + nicotinate beta-D-ribonucleotide + ATP <=> diphosphate(3-) + deamido-NAD(2-)  (intracellular)
   Genes: Ping_1188 or MetaCyc_GJBJ_1253_MONOMER

11. Deamido-NAD+:L-glutamine amido-ligase (AMP-forming), EC 6.3.1.5, 6.3.5.1
   H2O + ATP + deamido-NAD(2-) + L-glutamine zwitterion <=> H(+) + diphosphate(3-) + AMP + NAD(+) + L-glutamate  (intracellular)
   Genes: Ping_3205

12. NAD+ phosphohydrolase, EC 3.6.1.22, 3.6.1.9, 6.5.1.2
   H2O + NAD(+) <=> 2 H(+) + AMP + beta-nicotinamide D-ribonucleotide  (intracellular)
   Genes: Ping_3223 or MetaCyc_GJBJ_3267_MONOMER

13. ATP:nicotinamide-nucleotide adenylyltransferase, EC 2.7.7.1, 2.7.7.18
   H(+) + ATP + beta-nicotinamide D-ribonucleotide <=> diphosphate(3-) + NAD(+)  (intracellular)
   Genes: Ping_1188

14. ATP:NAD+ 2'-phosphotransferase, EC 2.7.1.23
   H(+) + NADP(+) + ADP <=> ATP + NAD(+)  (intracellular)
   Genes: Ping_0915 or Ping_0118 or Ping_0565 or Ping_0566 or MetaCyc_GJBJ_963_MONOMER

15. NADPH:NAD+ oxidoreductase, EC 1.6.1.1, 1.6.1.2
   NADPH + NAD(+) <=> NADH(2-) + NADP(+)  (intracellular)
   Genes: Ping_0118 or Ping_0565 or Ping_0566 or Ping_0915 or MetaCyc_GJBJ_595_MONOMER or MetaCyc_GJBJ_596_MONOMER or MetaCyc_GJBJ_127_MONOMER

16. NADP+ 2'-phosphohydrolase, EC 3.1.3.-
   H2O + NADP(+) <=> NAD(+) + phosphate  (intracellular)

17. Nicotinate D-ribonucleotide:diphosphate phosphoribosyltransferase, EC 2.4.2.11
   H(+) + nicotinate + 5-phosphoribosyl diphosphate <=> diphosphate(3-) + nicotinate beta-D-ribonucleotide  (intracellular)
   Genes: Ping_1730 or MetaCyc_GJBJ_1815_MONOMER

18. Nicotinamide ribonucleotide phosphohydrolase, EC 3.1.3.5
   H2O + beta-nicotinamide D-ribonucleotide <=> beta-nicotinamide D-riboside + phosphate  (intracellular)
   Genes: Ping_0675 or Ping_2695 or MetaCyc_GJBJ_2797_MONOMER

19. N-ribosylnicotinamide ribohydrolase, EC 3.2.2.1, 3.2.2.3
   H(+) + nicotinamide + beta-D-ribose <=> beta-nicotinamide D-riboside + H2O  (intracellular)
   Genes: Ping_1902

20. N-Ribosylnicotinamide:orthophosphate ribosyltransferase, EC 2.4.2.1
   H(+) + nicotinamide + alpha-D-ribose 1-phosphate(2-) <=> beta-nicotinamide D-riboside + phosphate  (intracellular)
   Genes: Ping_2864

21. Nicotinamide amidohydrolase, EC 3.5.1.19
   H2O + nicotinamide <=> NH4(+) + nicotinate  (intracellular)
   Genes: Ping_1729 or MetaCyc_GJBJ_441_MONOMER or MetaCyc_GJBJ_2510_MONOMER or MetaCyc_GJBJ_2519_MONOMER or MetaCyc_GJBJ_3044_MONOMER

22. glycerone phosphate:iminosuccinate alkyltransferase (cyclizing), EC 2.5.1.72
   Iminoaspartate + glycerone phosphate <=> 2 H2O + quinolinate(2-) + phosphate  (intracellular)
   Genes: Ping_0730 or MetaCyc_GJBJ_770_MONOMER

Subsystem: Nicotinate and nicotinamide metabolism